Geraniol degradation in Escherichia coli N1
Subsystem of AGORA2 Escherichia coli N1, a genome-scale metabolic model of Escherichia coli N1, version 2.01. It holds 4 reactions and 8 genes.

1. geranyl-diphosphate diphosphate-lyase [(3R)-linalool-forming] (GDPDPL)
   Geranyl diphosphate + H2O <-> (3R)-Linalool + Diphosphate  (cytosol)
   Genes: ECN1_RS12365 or WP_000424181.1

2. geranial:NAD+ oxidoreductase (GRNLOR)
   H2O + NAD+ + trans-Citral <-> Geranic acid + 2 H+ + NADH  (cytosol)
   Genes: WP_000799951.1 or ECN1_RS05650

3. 3-hydroxy-5-methylhex-4-enoyl-CoA:NAD+ oxidoreductase (HMHOR)
   3-Hydroxy-5-methylhex-4-enoyl-CoA + NAD+ <-> 5-Methyl-3-oxo-4-hexenoyl-CoA + H+ + NADH  (cytosol)
   Genes: ECN1_RS10800 or ECN1_RS03700

4. 3-hydroxy-3-(4-methylpent-3-en-1-yl)glutaryl-CoA acetate-lyase (HMPGCOAAL)
   3-Hydroxy-3-(4-methylpent-3-en-1-yl)glutaryl-CoA <-> 7-Methyl-3-oxo-6-octenoyl-CoA + Acetate  (cytosol)
   Genes: ECN1_RS06645 or WP_000224714.1

Genes: ECN1_RS12365, WP_000424181.1, WP_000799951.1, ECN1_RS05650, ECN1_RS10800, ECN1_RS03700, ECN1_RS06645, WP_000224714.1